Pathway: Biosynthesis of secondary metabolites - Saccharomonospora xinjiangensis (part 3 of 3)
KEGG pathway sacc01110
Organism: Saccharomonospora xinjiangensis (Prokaryotes > Bacteria > Actinomycetota > Saccharomonospora)
The steps and any description are KEGG's general ones. This genome's genes are matched to them by orthology.

## Further reactions
  Phosphatidyl-N-dimethylethanolamine <=> Phosphatidylcholine. S-Adenosyl-L-methionine + Phosphatidyl-N-dimethylethanolamine <=> S-Adenosyl-L-homocysteine + Phosphatidylcholine (R01320, EC 2.1.1.71). Catalysed by phosphatidylethanolamine/phosphatidyl-N-methylethanolamine N-methyltransferase: EYD13_20455.
  ADP <=> ATP. ATP + NDP <=> ADP + Nucleoside triphosphate (R00331, EC 2.7.4.6). Catalysed by nucleoside-diphosphate kinase: ndk (EYD13_06780).
  L-Ornithine <=> L-Glutamate 5-semialdehyde. L-Ornithine + 2-Oxoglutarate <=> L-Glutamate 5-semialdehyde + L-Glutamate (R00667, EC 2.6.1.13). Catalysed by ornithine--oxo-acid transaminase: rocD (EYD13_13385).
  L-Glutamate 5-semialdehyde <=> L-Glutamyl 5-phosphate. L-Glutamate 5-semialdehyde + Orthophosphate + NADP+ <=> L-Glutamyl 5-phosphate + NADPH + H+ (R03313, EC 1.2.1.41). Catalysed by glutamate-5-semialdehyde dehydrogenase: proA (EYD13_15780).
  N-Acetyl-L-glutamate 5-semialdehyde <=> N-Acetyl-L-glutamate 5-phosphate. N-Acetyl-L-glutamate 5-semialdehyde + Orthophosphate + NADP+ <=> N-Acetyl-L-glutamate 5-phosphate + NADPH + H+ (R03443, EC 1.2.1.38). Catalysed by N-acetyl-gamma-glutamyl-phosphate reductase: argC (EYD13_14265).
  L-Ornithine <=> Putrescine. L-Ornithine <=> Putrescine + CO2 (R00670, EC 4.1.1.17). Catalysed by ornithine decarboxylase: ldc (EYD13_13720).
  S-Adenosylmethioninamine + Putrescine <=> Spermidine. S-Adenosylmethioninamine + Putrescine <=> 5'-Methylthioadenosine + Spermidine (R01920, EC 2.5.1.16). Catalysed by spermidine synthase: speE (EYD13_13730).
  sn-Glycerol 3-phosphate <=> Glycerone phosphate. sn-Glycerol 3-phosphate + NAD+ <=> Glycerone phosphate + NADH + H+ (R00842, EC 1.1.1.94). Catalysed by glycerol-3-phosphate dehydrogenase (NAD(P)+): gpsA (EYD13_04970).
  sn-Glycerol 3-phosphate <=> Glycerone phosphate. sn-Glycerol 3-phosphate + NADP+ <=> Glycerone phosphate + NADPH + H+ (R00844, EC 1.1.1.94). Catalysed by glycerol-3-phosphate dehydrogenase (NAD(P)+): gpsA.
  sn-Glycerol 3-phosphate <=> Glycerone phosphate. sn-Glycerol 3-phosphate + FAD <=> Glycerone phosphate + FADH2 (R00848, EC 1.1.5.3). Catalysed by glycerol-3-phosphate dehydrogenase: glpD1 (EYD13_03225), glpD2 (EYD13_18620).
  D-Ribulose 5-phosphate <=> D-Xylulose 5-phosphate (R01529, EC 5.1.3.1). Catalysed by ribulose-phosphate 3-epimerase: rpe (EYD13_08905).
  2-Polyprenyl-6-methoxy-1,4-benzoquinone <=> 2-Polyprenyl-3-methyl-6-methoxy-1,4-benzoquinone. 2-Polyprenyl-6-methoxy-1,4-benzoquinone + S-Adenosyl-L-methionine <=> 2-Polyprenyl-3-methyl-6-methoxy-1,4-benzoquinone + S-Adenosyl-L-homocysteine (R08774). Catalysed by demethylmenaquinone methyltransferase / 2-methoxy-6-polyprenyl-1,4-benzoquinol methylase: ubiE2.
  D-Fructose 6-phosphate <=> D-Fructose 1,6-bisphosphate. ATP + D-Fructose 6-phosphate <=> ADP + D-Fructose 1,6-bisphosphate (R00756, EC 2.7.1.11). Catalysed by ATP-dependent phosphofructokinase / diphosphate-dependent phosphofructokinase: pfp (EYD13_13820).
  D-Fructose 1,6-bisphosphate <=> Glycerone phosphate + D-Glyceraldehyde 3-phosphate (R01068, EC 4.1.2.13). Catalysed by fructose-bisphosphate aldolase, class II: fba (EYD13_21260).
  D-Glyceraldehyde 3-phosphate <=> Glycerone phosphate (R01015, EC 5.3.1.1). Catalysed by triosephosphate isomerase (TIM): tpiA (EYD13_09055).
  D-Glyceraldehyde 3-phosphate <=> 3-Phospho-D-glyceroyl phosphate. D-Glyceraldehyde 3-phosphate + Orthophosphate + NAD+ <=> 3-Phospho-D-glyceroyl phosphate + NADH + H+ (R01061, EC 1.2.1.12). Catalysed by glyceraldehyde 3-phosphate dehydrogenase (phosphorylating): gapA (EYD13_09045), gap2 (EYD13_12775).
  D-Glyceraldehyde 3-phosphate + D-Fructose 6-phosphate <=> D-Erythrose 4-phosphate + D-Xylulose 5-phosphate. D-Fructose 6-phosphate + D-Glyceraldehyde 3-phosphate <=> D-Erythrose 4-phosphate + D-Xylulose 5-phosphate (R01067, EC 2.2.1.1). Catalysed by transketolase: tkt1 (EYD13_09110), tkt2 (EYD13_20340).
  D-Glyceraldehyde 3-phosphate + Sedoheptulose 7-phosphate <=> D-Xylulose 5-phosphate + D-Ribose 5-phosphate. Sedoheptulose 7-phosphate + D-Glyceraldehyde 3-phosphate <=> D-Ribose 5-phosphate + D-Xylulose 5-phosphate (R01641, EC 2.2.1.1). Catalysed by transketolase: tkt1, tkt2.
  D-Ribose 5-phosphate <=> 5-Phospho-alpha-D-ribose 1-diphosphate. ATP + D-Ribose 5-phosphate <=> AMP + 5-Phospho-alpha-D-ribose 1-diphosphate (R01049, EC 2.7.6.1). Catalysed by ribose-phosphate pyrophosphokinase: prs (EYD13_18030).
  D-Ribose 5-phosphate <=> D-Ribulose 5-phosphate (R01056, EC 5.3.1.6). Catalysed by ribose 5-phosphate isomerase B: rpiB (EYD13_06575).
  D-Glyceraldehyde 3-phosphate + Sedoheptulose 7-phosphate <=> D-Erythrose 4-phosphate + D-Fructose 6-phosphate. Sedoheptulose 7-phosphate + D-Glyceraldehyde 3-phosphate <=> D-Erythrose 4-phosphate + D-Fructose 6-phosphate (R08575, EC 2.2.1.2). Catalysed by transaldolase: tal (EYD13_09105).
  D-Fructose 6-phosphate <=> D-Fructose 1,6-bisphosphate. D-Fructose 1,6-bisphosphate + H2O <=> D-Fructose 6-phosphate + Orthophosphate (R00762, EC 3.1.3.11). Catalysed by fructose-1,6-bisphosphatase II: glpX (EYD13_17475).
  D-Fructose 6-phosphate <=> D-Fructose 1,6-bisphosphate. Diphosphate + D-Fructose 6-phosphate <=> Orthophosphate + D-Fructose 1,6-bisphosphate (R00764, EC 2.7.1.90). Catalysed by ATP-dependent phosphofructokinase / diphosphate-dependent phosphofructokinase: pfp.
  L-2-Aminoadipate <=> 2-Oxoadipate. L-2-Aminoadipate + 2-Oxoglutarate <=> 2-Oxoadipate + L-Glutamate (R01939, EC 2.6.1.39). Catalysed by 2-aminoadipate transaminase: lysN2.
  2-Oxoadipate <=> Glutaryl-CoA. 2-Oxoadipate + CoA + NAD+ <=> Glutaryl-CoA + CO2 + NADH + H+ (R01933, EC 1.2.1.-). Catalysed by dihydrolipoyl dehydrogenase: pdhD1, lpdC, pdhD2.
  Glutaryl-CoA <=> Crotonoyl-CoA. Glutaryl-CoA + Electron-transferring flavoprotein <=> Crotonoyl-CoA + Reduced electron-transferring flavoprotein + CO2 (R02488, EC 1.3.8.6). Catalysed by glutaryl-CoA dehydrogenase: mmgC1 (EYD13_04670).
  Indole <=> L-Tryptophan. L-Serine + Indole <=> L-Tryptophan + H2O (R00674, EC 4.2.1.20). Catalysed by tryptophan synthase alpha chain: trpA; tryptophan synthase beta chain: trpB.
  S-Adenosyl-L-methionine <=> S-Adenosylmethioninamine. S-Adenosyl-L-methionine + H+ <=> S-Adenosylmethioninamine + CO2 (R00178, EC 4.1.1.50). Catalysed by S-adenosylmethionine decarboxylase: speH (EYD13_13725).
  L-Arginine <=> Urea + L-Ornithine. L-Arginine + H2O <=> L-Ornithine + Urea (R00551, EC 3.5.3.1). Catalysed by arginase: arg (EYD13_05040).
  Urea-1-carboxylate <=> CO2. Urea-1-carboxylate + H2O <=> 2 CO2 + 2 Ammonia (R00005, EC 3.5.1.54). Catalysed by allophanate hydrolase: atzF (EYD13_13990).
  L-Arginine <=> L-Citrulline. L-Arginine + H2O <=> L-Citrulline + Ammonia (R00552, EC 3.5.3.6). Catalysed by arginine deiminase: arcA (EYD13_00560).
  Propanoyl-CoA <=> (S)-Methylmalonyl-CoA. ATP + Propanoyl-CoA + HCO3- <=> ADP + Orthophosphate + (S)-Methylmalonyl-CoA (R01859, EC 6.4.1.3). Catalysed by acetyl-CoA/propionyl-CoA/long-chain acyl-CoA carboxylase, biotin carboxylase, biotin carboxyl carrier protein: accA1; propionyl-CoA/long-chain acyl-CoA carboxylase carboxyl transferase subunit: accD1 (EYD13_03300); acyl-CoA carboxylase epsilon subunit: EYD13_03295.
  Prephenate <=> 3-(4-Hydroxyphenyl)pyruvate. Prephenate + NAD+ <=> 3-(4-Hydroxyphenyl)pyruvate + CO2 + NADH + H+ (R01728, EC 1.3.1.12). Catalysed by prephenate dehydrogenase: EYD13_20445.
  Isocitrate <=> Oxalosuccinate. Isocitrate + NADP+ <=> Oxalosuccinate + NADPH + H+ (R01899, EC 1.1.1.42). Catalysed by isocitrate dehydrogenase: icd (EYD13_02835).
  Oxalosuccinate <=> 2-Oxoglutarate. Oxalosuccinate <=> 2-Oxoglutarate + CO2 (R00268, EC 1.1.1.42). Catalysed by isocitrate dehydrogenase: icd.
  (S)-Malate <=> Fumarate. (S)-Malate <=> Fumarate + H2O (R01082, EC 4.2.1.2). Catalysed by fumarate hydratase, class I: fumA (EYD13_13645); fumarate hydratase, class II: fumC (EYD13_17485).
  alpha-D-Glucose 6-phosphate <=> beta-D-Glucose 6-phosphate (R02739, EC 5.3.1.9). Catalysed by glucose-6-phosphate isomerase: pgi (EYD13_09100).
  beta-D-Glucose 6-phosphate <=> D-Glucono-1,5-lactone 6-phosphate. beta-D-Glucose 6-phosphate + NADP+ <=> D-Glucono-1,5-lactone 6-phosphate + NADPH + H+ (R02736, EC 1.1.1.363, 1.1.1.49). Catalysed by glucose-6-phosphate 1-dehydrogenase: zwf (EYD13_09095).
  D-Glucono-1,5-lactone 6-phosphate <=> 6-Phospho-D-gluconate. D-Glucono-1,5-lactone 6-phosphate + H2O <=> 6-Phospho-D-gluconate (R02035, EC 3.1.1.31). Catalysed by 6-phosphogluconolactonase: pgl (EYD13_09080).
  6-Phospho-D-gluconate <=> D-Ribulose 5-phosphate. 6-Phospho-D-gluconate + NADP+ <=> D-Ribulose 5-phosphate + CO2 + NADPH + H+ (R01528, EC 1.1.1.44). Catalysed by 6-phosphogluconate dehydrogenase: gntZ (EYD13_00015), gndA (EYD13_20310).
  6-Phospho-D-gluconate <=> D-Ribulose 5-phosphate. 6-Phospho-D-gluconate + NAD+ <=> D-Ribulose 5-phosphate + CO2 + NADH + H+ (R10221, EC 1.1.1.343). Catalysed by 6-phosphogluconate dehydrogenase: gntZ, gndA.
  beta-D-Glucose 6-phosphate <=> D-Glucono-1,5-lactone 6-phosphate. beta-D-Glucose 6-phosphate + NAD+ <=> D-Glucono-1,5-lactone 6-phosphate + NADH + H+ (R10907, EC 1.1.1.363). Catalysed by glucose-6-phosphate 1-dehydrogenase: zwf.
  alpha-D-Glucose 6-phosphate <=> beta-D-Fructose 6-phosphate (R02740, EC 5.3.1.9). Catalysed by glucose-6-phosphate isomerase: pgi.
  alpha-D-Glucose 6-phosphate <=> D-Fructose 6-phosphate (R13199, EC 5.3.1.9). Catalysed by glucose-6-phosphate isomerase: pgi.
  D-Glucose 6-phosphate <=> D-Glucose. ATP + D-Glucose <=> ADP + D-Glucose 6-phosphate (R00299, EC 2.7.1.2). Catalysed by glucokinase: glkA (EYD13_13855).
  D-Gluconic acid <=> 6-Phospho-D-gluconate. ATP + D-Gluconic acid <=> ADP + 6-Phospho-D-gluconate (R01737, EC 2.7.1.12). Catalysed by gluconokinase: gntK (EYD13_13490).
  D-Glucose 6-phosphate <=> D-Fructose 6-phosphate (R00771, EC 5.3.1.9). Catalysed by glucose-6-phosphate isomerase: pgi.
  D-Glucose 6-phosphate <=> 1D-myo-Inositol 3-phosphate (R07324, EC 5.5.1.4). Catalysed by myo-inositol-1-phosphate synthase: EYD13_06065, ino1 (EYD13_21765).
  1D-myo-Inositol 3-phosphate <=> myo-Inositol. 1D-myo-Inositol 3-phosphate + H2O <=> myo-Inositol + Orthophosphate (R01187, EC 3.1.3.25). Catalysed by myo-inositol-1(or 4)-monophosphatase: suhB1 (EYD13_01765), suhB2 (EYD13_13575), suhB3 (EYD13_16835).
  Starch <=> D-Glucose 1-phosphate. Starch + Orthophosphate <=> Amylose + D-Glucose 1-phosphate (R02111, EC 2.4.1.1). Catalysed by glycogen phosphorylase: malP (EYD13_15680).
  Starch <=> Maltose + Dextrin. Starch <=> Dextrin + Maltose (R02112, EC 3.2.1.1). Catalysed by alpha-amylase: aml (EYD13_02950).
  Maltodextrin <=> Maltose. Maltodextrin + H2O <=> Maltose (R11262, EC 3.2.1.1). Catalysed by alpha-amylase: aml.
  alpha,alpha-Trehalose <=> D-Glucose. alpha,alpha-Trehalose + Orthophosphate <=> D-Glucose + beta-D-Glucose 1-phosphate (R02727, EC 2.4.1.64). Catalysed by alpha,alpha-trehalose phosphorylase: treP (EYD13_14915).
  L-Homoserine <=> O-Succinyl-L-homoserine. Succinyl-CoA + L-Homoserine <=> CoA + O-Succinyl-L-homoserine (R01777, EC 2.3.1.46). Catalysed by homoserine O-acetyltransferase/O-succinyltransferase: metX (EYD13_07440).
  O-Succinyl-L-homoserine <=> Succinate + L-Cystathionine. O-Succinyl-L-homoserine + L-Cysteine <=> L-Cystathionine + Succinate (R03260, EC 2.5.1.48). Catalysed by cystathionine gamma-synthase: metC (EYD13_00265), metB (EYD13_17660).
  Succinate <=> Succinyl-CoA. ATP + Succinate + CoA <=> ADP + Orthophosphate + Succinyl-CoA (R00405, EC 6.2.1.5). Catalysed by succinyl-CoA synthetase alpha subunit: sucD1 (EYD13_02760); succinyl-CoA synthetase beta subunit: sucC (EYD13_02755).
  Succinate <=> Fumarate. Quinone + Succinate <=> Hydroquinone + Fumarate (R02164, EC 1.3.5.1). Catalysed by succinate dehydrogenase flavoprotein subunit: sdhA1 (EYD13_03015), sdhA2 (EYD13_15195); succinate dehydrogenase iron-sulfur subunit: sdhB (EYD13_03010), frdB (EYD13_15190); succinate dehydrogenase cytochrome b subunit: EYD13_03025; succinate dehydrogenase membrane anchor subunit: EYD13_03020.
  L-Threonine <=> Glycine. L-Threonine <=> Glycine + Acetaldehyde (R00751, EC 4.1.2.48). Catalysed by threonine aldolase: ltaA (EYD13_21180).
  L-Threonine <=> 2-Oxobutanoate. L-Threonine <=> 2-Oxobutanoate + Ammonia (R00996, EC 4.3.1.19). Catalysed by threonine dehydratase: tdcB1, tdcB2, ilvA, tdcB3.
  dTDP-3-amino-2,3,6-trideoxy-4-keto-D-glucose <=> dTDP-3-amino-2,3,6-trideoxy-C-methyl-D-erythro-hexopyranos-4-ulose. dTDP-3-amino-2,3,6-trideoxy-4-keto-D-glucose + S-Adenosyl-L-methionine <=> dTDP-3-amino-2,3,6-trideoxy-C-methyl-D-erythro-hexopyranos-4-ulose + S-Adenosyl-L-homocysteine (R06627). Catalysed by methylation protein EvaC: EYD13_16510.
  dTDP-3-amino-2,3,6-trideoxy-C-methyl-D-erythro-hexopyranos-4-ulose <=> dTDP-L-4-oxovancosamine (R06628, EC 5.1.3.-). Catalysed by 5-epimerase: rmlC.
  dTDP-3-amino-2,3,6-trideoxy-4-keto-D-glucose <=> dTDP-3-amino-4-oxo-2,3,6-trideoxy-L-allose (R11138). Catalysed by 5-epimerase: rmlC.
  gamma-Carotene <=> Chlorobactene. gamma-Carotene + 2 Acceptor <=> Chlorobactene + 2 Reduced acceptor (R07541, EC 1.3.99.39). Catalysed by carotenoid phi-ring synthase / carotenoid chi-ring synthase: EYD13_09010.
  beta-Citronellol <=> (R)-(+)-Citronellal. beta-Citronellol + NAD+ <=> (R)-(+)-Citronellal + NADH + H+ (R10125, EC 1.1.1.-). Catalysed by citronellol/citronellal dehydrogenase: gdhIV (EYD13_09390).
  Penicillin <=> Penicilloic acid. Penicillin + H2O <=> Penicilloic acid (R06363, EC 3.5.2.6). Catalysed by beta-lactamase class A: blaB (EYD13_15475).
  Fe-coproporphyrin III <=> Coproporphyrin III. Fe-coproporphyrin III + 2 H+ <=> Coproporphyrin III + Fe2+ (R11329, EC 4.99.1.9). Catalysed by protoporphyrin/coproporphyrin ferrochelatase: hemH.
  Aminofructose 6-phosphate <=> Iminoerythrose 4-phosphate. Aminofructose 6-phosphate + D-Ribose 5-phosphate <=> Iminoerythrose 4-phosphate + Sedoheptulose 7-phosphate (R06590, EC 2.2.1.1). Catalysed by transketolase: tkt1, tkt2.
  AMP <=> ADP. ATP + AMP <=> 2 ADP (R00127, EC 2.7.4.3). Catalysed by adenylate kinase: adk (EYD13_02380).
  IMP <=> 1-(5'-Phosphoribosyl)-5-formamido-4-imidazolecarboxamide. IMP + H2O <=> 1-(5'-Phosphoribosyl)-5-formamido-4-imidazolecarboxamide (R01127, EC 3.5.4.10). Catalysed by phosphoribosylaminoimidazolecarboxamide formyltransferase / IMP cyclohydrolase: purH (EYD13_02780).
  IMP <=> Xanthosine 5'-phosphate. IMP + NAD+ + H2O <=> Xanthosine 5'-phosphate + NADH + H+ (R01130, EC 1.1.1.205). Catalysed by IMP dehydrogenase: guaB1 (EYD13_02640), EYD13_02645.
  Xanthosine 5'-phosphate <=> Xanthine. Xanthosine 5'-phosphate + Diphosphate <=> Xanthine + 5-Phospho-alpha-D-ribose 1-diphosphate (R02142, EC 2.4.2.8). Catalysed by hypoxanthine phosphoribosyltransferase: hpt (EYD13_19805).
  Xanthosine 5'-phosphate <=> Xanthosine. Xanthosine 5'-phosphate + H2O <=> Xanthosine + Orthophosphate (R02719, EC 3.1.3.5). Catalysed by 5'-nucleotidase: nagD (EYD13_18930); 5'-nucleotidase / UDP-sugar diphosphatase: yfkN (EYD13_17675).
  Xanthosine <=> Xanthine. Xanthosine + Orthophosphate <=> Xanthine + alpha-D-Ribose 1-phosphate (R02297, EC 2.4.2.1). Catalysed by purine-nucleoside phosphorylase: punA (EYD13_03150).
  Sulfate <=> Adenylyl sulfate. ATP + Sulfate <=> Diphosphate + Adenylyl sulfate (R00529, EC 2.7.7.4). Catalysed by sulfate adenylyltransferase subunit 1: cysNC (EYD13_06955); sulfate adenylyltransferase subunit 2: cysD (EYD13_06960).
  L-Asparagine <=> L-Aspartate. ATP + L-Aspartate + L-Glutamine + H2O <=> AMP + Diphosphate + L-Asparagine + L-Glutamate (R00578, EC 6.3.5.4). Catalysed by asparagine synthase (glutamine-hydrolysing): asnB1 (EYD13_01145), asnB2 (EYD13_05795).
  Ethanol <=> Acetaldehyde. Ethanol + NAD+ <=> Acetaldehyde + NADH + H+ (R00754, EC 1.1.1.1). Catalysed by alcohol dehydrogenase, propanol-preferring: adh1 (EYD13_12795), adh2 (EYD13_12880).
  5-Phosphoribosylamine <=> 5-Phospho-alpha-D-ribose 1-diphosphate. 5-Phosphoribosylamine + Diphosphate + L-Glutamate <=> L-Glutamine + 5-Phospho-alpha-D-ribose 1-diphosphate + H2O (R01072, EC 2.4.2.14). Catalysed by amidophosphoribosyltransferase: purF (EYD13_21080).
  L-Leucine <=> 4-Methyl-2-oxopentanoate. L-Leucine + 2-Oxoglutarate <=> 4-Methyl-2-oxopentanoate + L-Glutamate (R01090, EC 2.6.1.42). Catalysed by branched-chain amino acid aminotransferase: ilvE.
  Butanoyl-CoA <=> Crotonoyl-CoA. Butanoyl-CoA + FAD <=> FADH2 + Crotonoyl-CoA (R01175, EC 1.3.3.6, 1.3.8.7). Catalysed by acyl-CoA oxidase: acrC3; acyl-CoA dehydrogenase: mmgC3 (EYD13_09370), bbsG (EYD13_09425), acdA3 (EYD13_16815), acdA4 (EYD13_18570).
  alpha-D-Glucose <=> beta-D-Glucose (R01602, EC 5.1.3.3). Catalysed by aldose 1-epimerase: EYD13_18705.
  beta-D-Glucose <=> beta-D-Glucose 6-phosphate. ATP + beta-D-Glucose <=> ADP + beta-D-Glucose 6-phosphate (R01600, EC 2.7.1.2). Catalysed by glucokinase: glkA.
  beta-D-Glucose <=> beta-D-Glucose 6-phosphate. Polyphosphate + beta-D-Glucose <=> Polyphosphate + beta-D-Glucose 6-phosphate (R02187, EC 2.7.1.63). Catalysed by polyphosphate glucokinase: ppgK (EYD13_13580).
  Apo-[acyl-carrier protein] <=> Acyl-carrier protein. CoA + Apo-[acyl-carrier protein] <=> Adenosine 3',5'-bisphosphate + Acyl-carrier protein (R01625, EC 2.7.8.7). Catalysed by holo-[acyl-carrier protein] synthase: EYD13_16415.
  alpha-D-Glucose <=> alpha-D-Glucose 6-phosphate. ATP + alpha-D-Glucose <=> ADP + alpha-D-Glucose 6-phosphate (R01786, EC 2.7.1.2). Catalysed by glucokinase: glkA.
  (S)-3-Hydroxybutanoyl-CoA <=> Acetoacetyl-CoA. (S)-3-Hydroxybutanoyl-CoA + NAD+ <=> Acetoacetyl-CoA + NADH + H+ (R01975, EC 1.1.1.35). Catalysed by 3-hydroxyacyl-CoA dehydrogenase / enoyl-CoA hydratase / 3-hydroxybutyryl-CoA epimerase: fadJ (EYD13_16795).
  alpha-D-Glucose <=> alpha-D-Glucose 6-phosphate. Polyphosphate + alpha-D-Glucose <=> Polyphosphate + alpha-D-Glucose 6-phosphate (R02189, EC 2.7.1.63). Catalysed by polyphosphate glucokinase: ppgK.
  N-Acetylornithine <=> N-Acetyl-L-glutamate 5-semialdehyde. N-Acetylornithine + 2-Oxoglutarate <=> N-Acetyl-L-glutamate 5-semialdehyde + L-Glutamate (R02283, EC 2.6.1.11). Catalysed by acetylornithine/N-succinyldiaminopimelate aminotransferase: argD (EYD13_14250).
  Long-chain alcohol <=> Wax ester. Long-chain acyl-CoA + Long-chain alcohol <=> CoA + Wax ester (R13459, EC 2.3.1.75). Catalysed by wax synthase / diacylglycerol O-acyltransferase: tgs2, tgs3.
  (S)-3-Hydroxybutanoyl-CoA <=> Crotonoyl-CoA. (S)-3-Hydroxybutanoyl-CoA <=> Crotonoyl-CoA + H2O (R03026, EC 4.2.1.17). Catalysed by enoyl-CoA hydratase: EYD13_15670; 3-hydroxyacyl-CoA dehydrogenase / enoyl-CoA hydratase / 3-hydroxybutyryl-CoA epimerase: fadJ.
  (S)-2-Methylbutanoyl-CoA <=> 2-Methylbut-2-enoyl-CoA. (S)-2-Methylbutanoyl-CoA + Acceptor <=> 2-Methylbut-2-enoyl-CoA + Reduced acceptor (R03172, EC 1.3.8.5, 1.3.8.7). Catalysed by acyl-CoA dehydrogenase: mmgC3, bbsG, acdA3, acdA4; short-chain 2-methylacyl-CoA dehydrogenase: mmgC6 (EYD13_16915).
  Links (S)-2-Methylbutanoyl-CoA and CoA. (S)-2-Methylbutanoyl-CoA + Enzyme N6-(dihydrolipoyl)lysine <=> CoA + [Dihydrolipoyllysine-residue (2-methylpropanoyl)transferase] S-(2-methylbutanoyl)dihydrolipoyllysine (R03174, EC 2.3.1.168). Catalysed by 2-oxoisovalerate dehydrogenase E2 component (dihydrolipoyl transacylase): pdhC3 (EYD13_21580).
  5-Phosphoribosylamine <=> 5'-Phosphoribosylglycinamide. ATP + 5-Phosphoribosylamine + Glycine <=> ADP + Orthophosphate + 5'-Phosphoribosylglycinamide (R04144, EC 6.3.4.13). Catalysed by phosphoribosylamine---glycine ligase: purD (EYD13_21225).
  5'-Phosphoribosylglycinamide <=> 5'-Phosphoribosyl-N-formylglycinamide. 10-Formyltetrahydrofolate + 5'-Phosphoribosylglycinamide <=> Tetrahydrofolate + 5'-Phosphoribosyl-N-formylglycinamide (R04325, EC 2.1.2.2). Catalysed by phosphoribosylglycinamide formyltransferase 1: purN (EYD13_02775).
  5'-Phosphoribosyl-N-formylglycinamide <=> 2-(Formamido)-N1-(5'-phosphoribosyl)acetamidine. ATP + 5'-Phosphoribosyl-N-formylglycinamide + L-Glutamine + H2O <=> ADP + Orthophosphate + 2-(Formamido)-N1-(5'-phosphoribosyl)acetamidine + L-Glutamate (R04463, EC 6.3.5.3). Catalysed by phosphoribosylformylglycinamidine synthase subunit PurS: EYD13_21135; phosphoribosylformylglycinamidine synthase subunit PurQ / glutaminase: purQ; phosphoribosylformylglycinamidine synthase subunit PurL: purL (EYD13_21125).
  2-(Formamido)-N1-(5'-phosphoribosyl)acetamidine <=> Aminoimidazole ribotide. ATP + 2-(Formamido)-N1-(5'-phosphoribosyl)acetamidine <=> ADP + Orthophosphate + Aminoimidazole ribotide (R04208, EC 6.3.3.1). Catalysed by phosphoribosylformylglycinamidine cyclo-ligase: purM (EYD13_21075).
  Aminoimidazole ribotide <=> 5-Carboxyamino-1-(5-phospho-D-ribosyl)imidazole. ATP + Aminoimidazole ribotide + HCO3- <=> ADP + Orthophosphate + 5-Carboxyamino-1-(5-phospho-D-ribosyl)imidazole (R07404, EC 6.3.4.18). Catalysed by 5-(carboxyamino)imidazole ribonucleotide synthase: purK (EYD13_03370).
  5-Carboxyamino-1-(5-phospho-D-ribosyl)imidazole <=> 1-(5-Phospho-D-ribosyl)-5-amino-4-imidazolecarboxylate (R07405, EC 5.4.99.18). Catalysed by 5-(carboxyamino)imidazole ribonucleotide mutase: purE (EYD13_03375).
  1-(5-Phospho-D-ribosyl)-5-amino-4-imidazolecarboxylate <=> 1-(5'-Phosphoribosyl)-5-amino-4-(N-succinocarboxamide)-imidazole. ATP + 1-(5-Phospho-D-ribosyl)-5-amino-4-imidazolecarboxylate + L-Aspartate <=> ADP + Orthophosphate + 1-(5'-Phosphoribosyl)-5-amino-4-(N-succinocarboxamide)-imidazole (R04591, EC 6.3.2.6). Catalysed by phosphoribosylaminoimidazole-succinocarboxamide synthase: purC (EYD13_04530).
  1-(5'-Phosphoribosyl)-5-amino-4-(N-succinocarboxamide)-imidazole <=> 1-(5'-Phosphoribosyl)-5-amino-4-imidazolecarboxamide. 1-(5'-Phosphoribosyl)-5-amino-4-(N-succinocarboxamide)-imidazole <=> Fumarate + 1-(5'-Phosphoribosyl)-5-amino-4-imidazolecarboxamide (R04559, EC 4.3.2.2). Catalysed by adenylosuccinate lyase: purB (EYD13_21160).
  1-(5'-Phosphoribosyl)-5-amino-4-imidazolecarboxamide <=> 1-(5'-Phosphoribosyl)-5-formamido-4-imidazolecarboxamide. 10-Formyltetrahydrofolate + 1-(5'-Phosphoribosyl)-5-amino-4-imidazolecarboxamide <=> Tetrahydrofolate + 1-(5'-Phosphoribosyl)-5-formamido-4-imidazolecarboxamide (R04560, EC 2.1.2.3). Catalysed by phosphoribosylaminoimidazolecarboxamide formyltransferase / IMP cyclohydrolase: purH.
  (2S,3S)-3-Hydroxy-2-methylbutanoyl-CoA <=> 2-Methylacetoacetyl-CoA. (2S,3S)-3-Hydroxy-2-methylbutanoyl-CoA + NAD+ <=> 2-Methylacetoacetyl-CoA + NADH + H+ (R04203, EC 1.1.1.35). Catalysed by 3-hydroxyacyl-CoA dehydrogenase / enoyl-CoA hydratase / 3-hydroxybutyryl-CoA epimerase: fadJ.
  (2S,3S)-3-Hydroxy-2-methylbutanoyl-CoA <=> 2-Methylbut-2-enoyl-CoA. (2S,3S)-3-Hydroxy-2-methylbutanoyl-CoA <=> 2-Methylbut-2-enoyl-CoA + H2O (R04204, EC 4.2.1.17). Catalysed by enoyl-CoA hydratase: EYD13_15670; 3-hydroxyacyl-CoA dehydrogenase / enoyl-CoA hydratase / 3-hydroxybutyryl-CoA epimerase: fadJ.
  2-Octaprenyl-6-methoxy-1,4-benzoquinone <=> 2-Octaprenyl-3-methyl-6-methoxy-1,4-benzoquinone. 2-Octaprenyl-6-methoxy-1,4-benzoquinone + S-Adenosyl-L-methionine <=> 2-Octaprenyl-3-methyl-6-methoxy-1,4-benzoquinone + S-Adenosyl-L-homocysteine (R04990). Catalysed by demethylmenaquinone methyltransferase / 2-methoxy-6-polyprenyl-1,4-benzoquinol methylase: ubiE2.
  Diplopterol <=> Squalene. Squalene + H2O <=> Diplopterol (R07323, EC 4.2.1.129). Catalysed by squalene-hopene/tetraprenyl-beta-curcumene cyclase: shc1 (EYD13_11020), shc2 (EYD13_12855).
  Butanoyl-CoA <=> Crotonoyl-CoA. Butanoyl-CoA + NADP+ <=> Crotonoyl-CoA + NADPH + H+ (R09738, EC 1.3.1.86). Catalysed by crotonyl-CoA reductase: ccr (EYD13_07795).
  Very-long-chain acyl-CoA <=> Very-long-chain alpha-carboxyacyl-CoA. ATP + Very-long-chain acyl-CoA + HCO3- <=> ADP + Orthophosphate + Very-long-chain alpha-carboxyacyl-CoA (R13256, EC 6.4.1.-). Catalysed by acetyl-CoA/propionyl-CoA/long-chain acyl-CoA carboxylase, biotin carboxylase, biotin carboxyl carrier protein: accA1; propionyl-CoA/long-chain acyl-CoA carboxylase carboxyl transferase subunit: accD1; acyl-CoA carboxylase epsilon subunit: EYD13_03295.
  Links Very-long-chain acyl-[acyl-carrier protein] and Very-long-chain trans-2-enoyl-[acyl-carrier protein]. Very-long-chain acyl-[acyl-carrier protein] + NAD+ <=> Very-long-chain trans-2-enoyl-[acyl-carrier protein] + NADH + H+ (R13265, EC 1.3.1.118). Catalysed by meromycolic acid enoyl-[acyl-carrier protein] reductase: inhA1.
  UDP-glucose <=> D-Glucose 1-phosphate. UTP + D-Glucose 1-phosphate <=> Diphosphate + UDP-glucose (R00289, EC 2.7.7.9). Catalysed by UTP--glucose-1-phosphate uridylyltransferase: gtaB1 (EYD13_08980), gtaB2 (EYD13_18230).
  UDP-glucose <=> Amylose. UDP-glucose + Amylose <=> UDP + Amylose (R00292, EC 2.4.1.11). Catalysed by glycogen synthase: EYD13_15545.
  D-Fructose <=> D-Fructose 6-phosphate. ATP + D-Fructose <=> ADP + D-Fructose 6-phosphate (R00760, EC 2.7.1.4). Catalysed by fructokinase: kdgK3 (EYD13_18685).
  Sucrose <=> D-Fructose. Sucrose + H2O <=> D-Fructose + D-Glucose (R00801, EC 3.2.1.20). Catalysed by alpha-glucosidase: malL (EYD13_06355).
  UDP-glucose <=> alpha,alpha'-Trehalose 6-phosphate. UDP-glucose + alpha-D-Glucose 6-phosphate <=> UDP + alpha,alpha'-Trehalose 6-phosphate (R02737, EC 2.4.1.15). Catalysed by trehalose 6-phosphate synthase: otsA (EYD13_19500).
  Links UDP-glucose and UDP-6-sulfoquinovose. UDP-glucose + Sulfite <=> UDP-6-sulfoquinovose + H2O (R05775, EC 3.13.1.1). Catalysed by UDP-sulfoquinovose synthase: rfbE (EYD13_18755).
  (S)-3-Methyl-2-oxopentanoic acid + Enzyme N6-(lipoyl)lysine <=> [Dihydrolipoyllysine-residue (2-methylpropanoyl)transferase] S-(2-methylbutanoyl)dihydrolipoyllysine + CO2 (R04225, EC 1.2.4.4). Catalysed by 2-oxoisovalerate dehydrogenase E1 component subunit alpha: bkdA1 (EYD13_18335), bkdA2 (EYD13_21570); 2-oxoisovalerate dehydrogenase E1 component subunit beta: bkdB1 (EYD13_18340), bkdB2 (EYD13_21575).
  Prephytoene diphosphate <=> all-trans-Phytoene + Diphosphate (R07270, EC 2.5.1.32). Catalysed by 15-cis-phytoene synthase: crtB1, crtB2.
  Enzyme N6-(dihydrolipoyl)lysine + NAD+ <=> Enzyme N6-(lipoyl)lysine + NADH + H+ (R07618, EC 1.8.1.4). Catalysed by dihydrolipoyl dehydrogenase: pdhD1, lpdC, pdhD2.
  Long-chain acyl-[acyl-carrier protein] + NAD+ <=> Long-chain trans-2-enoyl-[acyl-carrier protein] + NADH + H+ (R13261, EC 1.3.1.118). Catalysed by meromycolic acid enoyl-[acyl-carrier protein] reductase: inhA1.

## Other genes on the map
  nos (EYD13_10075): Nitric oxide synthase oxygenase [K00491; EC 1.14.14.47]
  pvdA (EYD13_01435): L-ornithine 5-monooxygenase [K10531; EC 1.14.13.195, 1.14.13.196]
  ramA (EYD13_04765): (R)-stereoselective amidase [K12251; EC 3.5.1.53]

## Modules complete in this genome
  Valine/isoleucine biosynthesis, pyruvate => valine / 2-oxobutanoate => isoleucine (M00019)
  C10-C20 isoprenoid biosynthesis, bacteria (M00364)
  C10-C20 isoprenoid biosynthesis, archaea (M00365)
  Histidine biosynthesis, PRPP => histidine (M00026)
  Glyoxylate cycle (M00012)
  Threonine biosynthesis, aspartate => homoserine => threonine (M00018)
  C5 isoprenoid biosynthesis, non-mevalonate pathway (M00096)
  Lycopene biosynthesis, geranylgeranyl-PP => lycopene (M00097)
  Leucine biosynthesis, 2-oxoisovalerate => 2-oxoisocaproate (M00432)
  Siroheme biosynthesis, glutamyl-tRNA => siroheme (M00846)
  Ornithine-ammonia cycle (M00978)
